One subsystem of 1343.68 (emmamglass/ProbioticsAndWomensHealth), a genome-scale metabolic model of Streptococcus vestibularis: 16 reactions and 22 genes.
The model file names no subsystems; reactions are grouped by the subsystem or pathway that their identifiers have in BiGG, VMH, KEGG or MetaCyc, so a group may be only a fragment of its pathway.
Gene identifiers with a prefix, such as phn:PAEH1_09745, appear to be sequence matches in KEGG and can belong to other species.

- Maleate + NH3 <=> Maleamate + H2O in the cytosol. Maleamate Amidohydrolase (EC 3.5.1.107), encoded by phn:PAEH1_09745 or mhyd:GTQ55_10270.
- H2O + NAD => AMP + 2 H+ + Nicotinamide ribonucleotide in the cytosol. NAD diphosphatase (EC 3.6.1.22, 3.6.1.9), encoded by hay:C3V42_02780 or tbi:Tbis_2968.
- ATP + Nicotinamide ribonucleotide <=> NAD + PPi in the cytosol. Atp:Nicotinamide-Nucleotide Adenylyltransferase, Nucleus (EC 2.7.7.1, 2.7.7.18), encoded by frf:LO80_04080 or mul:MUL_3692 or stn:STND_0424 or smf:Smon_0517 or obj:EIO64_03080 or ssah:HSISS4_01530.
- ATP + N-Ribosylnicotinamide <=> ADP + H+ + Nicotinamide ribonucleotide in the cytosol. ATP:N-ribosylnicotinamide 5'-phosphotransferase (EC 2.7.1.22), encoded by stn:STND_0424 or smf:Smon_0517.
- H2O + Nicotinamide ribonucleotide <=> Phosphate + N-Ribosylnicotinamide in the cytosol. Nicotinamide ribonucleotide phosphohydrolase (EC 3.1.3.5), encoded by bih:BIP78_1623 or llm:llmg_0192 or paee:R70331_06225.
- N-Ribosylnicotinamide + Phosphate <=> Nicotinamide + H+ + Ribose 1-phosphate in the cytosol. N-Ribosylnicotinamide:orthophosphate ribosyltransferase (EC 2.4.2.1), encoded by stc:str1113 or ssr:SALIVB_0942.
- H2O + Nicotinamide <=> NH3 + Niacin in the cytosol. Nicotinamidase (EC 3.5.1.19, 3.5.1.4), encoded by tep:TepRe1_1603.
- PPi + Nicotinate ribonucleotide <=> Niacin + PRPP in the cytosol. Nicotinate Phosphoribosyltransferase (EC 2.4.2.11), encoded by aaxa:NCTC10138_01451 or seqi:A6J79_04115.
- Nicotinate D-ribonucleoside + Phosphate <=> H+ + Niacin + Ribose 1-phosphate in the cytosol. Nicotinate D-ribonucleoside:orthophosphate ribosyltransferase (EC 2.4.2.1), encoded by stc:str1113 or ssr:SALIVB_0942.
- H2O + Nicotinamide ribonucleotide <=> NH3 + Nicotinate ribonucleotide in the cytosol. Nicotinamide-D-ribonucleotide amidohydrolase (EC 3.5.1.42), encoded by stl:stu0059.
- Nicotinate ribonucleotide + ATP => Deamido-NAD + PPi in the cytosol. Atp:Nicotinamide-Nucleotide Adenylyltransferase, Nucleus (EC 2.7.7.1, 2.7.7.18), encoded by frf:LO80_04080 or mul:MUL_3692 or stn:STND_0424 or smf:Smon_0517 or obj:EIO64_03080 or ssah:HSISS4_01530.
- H2O + Deamido-NAD <=> AMP + 2 H+ + Nicotinate ribonucleotide in the cytosol. Deamino-NAD+ nucleotidohydrolase (EC 3.6.1.22, 3.6.1.9), encoded by hay:C3V42_02780 or tbi:Tbis_2968.
- H2O + Nicotinate ribonucleotide => Phosphate + Nicotinate D-ribonucleoside in the cytosol. Nicotinate D-ribonucleotide phosphohydrolase (EC 3.1.3.5), encoded by bih:BIP78_1623 or llm:llmg_0192 or paee:R70331_06225.
- ATP + NH3 + Deamido-NAD => NAD + PPi + AMP + 2 H+ in the cytosol. Nad(+) Synthetase (EC 6.3.1.5, 6.3.5.1), encoded by strs:SSAL8618_01485.
- ATP + NAD <=> NADP + ADP + H+ in the cytosol. Rxnbwi-19.X (EC 2.7.1.23), encoded by strs:SSAL8618_07480.
- Iminoaspartate + Glycerone-phosphate => Quinolinate + 2 H2O + Phosphate + H+ in the cytosol. Quinolinate Synthase (EC 2.5.1.72), encoded by saga:M5M_19155.

Subsystem: Nicotinate and nicotinamide metabolism